Organism: Escherichia coli O26:H11 str. 11368
Category: Metabolite Pathway / Metabolic
Propagated by homology from SMP0002078

## Description
Many bacteria can produce hydrogen sulfide, which can be used as defense system against antibiotics and oxidative stress. This pathway is one of the hydrogen sulfide biosynthesis pathways (totally two). L-Cysteine is transported by L-cysteine ABC transporter and convert to 3-mercaptopyruvic acid by facilitation of aspartate aminotransferase. 3-Mercaptopyruvic acid is later catalyzed to form pyruvic acid and hydrogen sulfide by 3-mercaptopyruvate sulfurtransferase.

## References
PMID 3897210, PMID 3521591, PMID 6378205, PMID 14672665, PMID 7982894, PMID 9205837, PMID 9097040, PMID 9278503, PMID 16738553, PMID 8550423

Pathway: Hydrogen Sulfide Biosynthesis I (SMP0363131)